Pathway: Riboflavin metabolism - Listeria monocytogenes Finland 1998
KEGG pathway lms00740
Organism: Listeria monocytogenes Finland 1998 (Prokaryotes > Bacteria > Bacilli > Listeria)
Genes are placed on KEGG's reference pathway by orthology. The organism may not use every step.
Class: Metabolism > Metabolism of cofactors and vitamins

Reactions:
5-Amino-6-(5'-phospho-D-ribitylamino)uracil => 5-Amino-6-(1-D-ribitylamino)uracil. 5-Amino-6-(5'-phospho-D-ribitylamino)uracil + H2O <=> 5-Amino-6-(1-D-ribitylamino)uracil + Orthophosphate (R07280, EC 3.1.3.104). Catalysed by 5-amino-6-(5-phospho-D-ribitylamino)uracil phosphatase: LMLG_0925.
Riboflavin => FMN. ATP + Riboflavin <=> ADP + FMN (R00549, EC 2.7.1.26). Catalysed by riboflavin kinase / FMN adenylyltransferase: LMLG_1911.
FMN => FAD. ATP + FMN <=> Diphosphate + FAD (R00161, EC 2.7.7.2). Catalysed by riboflavin kinase / FMN adenylyltransferase: LMLG_1911.
FMN => Reduced FMN. Reduced FMN + NAD+ <=> FMN + NADH + H+ (R05705, EC 1.5.1.39). Catalysed by FMN reductase [NAD(P)H]: LMLG_0315.
FMN => Reduced FMN. Reduced FMN + NADP+ <=> FMN + NADPH + H+ (R05706, EC 1.5.1.38, 1.5.1.39). Catalysed by FMN reductase: LMLG_0950; FMN reductase (NADPH): LMLG_0753, LMLG_1425; FMN reductase [NAD(P)H]: LMLG_0315.
Dimethylallyl diphosphate => Dimethylallyl phosphate. Dimethylallyl diphosphate + H2O <=> Dimethylallyl phosphate + Orthophosphate (R12896, EC 3.6.1.-). Catalysed by ADP-ribose diphosphatase: LMLG_0466.
Prenol => Dimethylallyl phosphate. Prenol + ATP <=> Dimethylallyl phosphate + ADP (R12897, EC 2.7.1.-). Catalysed by hydroxyethylthiazole kinase: LMLG_0734.
